One subsystem of iJL208 with inactive CHTNDAe (jclachance/iJL208), a genome-scale metabolic model of an organism or community that the file does not name: 11 reactions and 13 genes.

- H2O + Sucrose 6-phosphate => D-Fructose + D-Glucose 6-phosphate in the cytosol. Beta-fructofuranosidase (EC 3.2.1.26), encoded by Mfl515 or Mfl526.
- ATP + D-Fructose => ADP + D-Fructose 6-phosphate + H+ in the cytosol. hexokinase (D-fructose:ATP) (EC 2.7.1.1, 2.7.1.4), encoded by Mfl514.
- Chitin monomer C8H13NO5 + 3 H2O => 3 Acetate + Chitosan C6H11NO4 + 3 H+ in the extracellular space. CHTDNAe, encoded by Mfl558. Closed in the default model.
- Chitosan C6H11NO4 + 2 H2O <=> 3 D-Glucosamine in the extracellular space. CHTONASEe, encoded by Mfl347 or Mfl446.
- 6,7-Dihydropteridine + 3 H+ + NADPH => NADP+ + 5,6,7,8-tetrahydropteridine in the cytosol. Putative dihydropteridine reductase, bounds at 0 (EC 1.5.1.34), encoded by Mfl289. Closed in the default model.
- D-Glucosamine 6-phosphate + H2O => D-Fructose 6-phosphate + Ammonium in the cytosol. Glucosamine-6-phosphate deaminase (EC 3.5.99.6), encoded by Mfl031.
- 2-Deoxy-D-ribose 1-phosphate <=> 2-Deoxy-D-ribose 5-phosphate in the cytosol. Phosphopentomutase 2 (deoxyribose) (EC 5.4.2.7), encoded by Mfl120.
- 2-Deoxy-D-ribose 5-phosphate => Acetaldehyde + Glyceraldehyde 3-phosphate in the cytosol. deoxyribose-phosphate aldolase (EC 4.1.2.4), encoded by Mfl121 or Mfl639.
- ATP + D-Ribose => ADP + H+ + alpha-D-Ribose 5-phosphate in the cytosol. ribokinase (EC 2.7.1.15), encoded by rbsK.
- alpha-D-Ribose 5-phosphate <=> alpha-D-Ribose 1-phosphate in the cytosol. Phosphopentomutase (EC 5.4.2, 5.4.2.2, 5.4.2.7), encoded by Mfl120.
- H2O + alpha,alpha'-Trehalose 6-phosphate => D-Glucose 6-phosphate + D-Glucose in the cytosol. trehalose-6-phosphate hydrolase (EC 3.2.1.122, 3.2.1.93), encoded by Mfl499.

Subsystem: Alternate Carbon Metabolism